Haemophilus_influenzae_Rd_KW20_SEED_model (yw595/SEED): Reactions with no subsystem (part 1 of 3)
Organism: Haemophilus influenzae Rd KW20
543 reactions and 298 genes.

- H2O [cytosol] + ATP [cytosol] + L-Methionine S-oxide [extracellular] → ADP [cytosol] + Phosphate [cytosol] + H+ [cytosol] + L-Methionine S-oxide [cytosol]. L-methionine S-oxide transport via ABC system, encoded by peg.589 and peg.590.
- H2O + L-Methionine + trdox ⇌ L-Methionine S-oxide + trdrd in the cytosol. L-methionine:oxidized-thioredoxin S-oxidoreductase (EC 1.8.4.13), encoded by peg.1388.
- GDP + trdrd → H2O + dGDP + trdox in the cytosol. Ribonucleotide reductase: GDP (EC 1.17.4.1), encoded by peg.1573 and peg.1574.
- dGTP + Uridine ⇌ UMP + dGDP in the cytosol. dGTP:uridine 5'-phosphotransferase (EC 2.7.1.48), encoded by peg.123.
- Uridine + dCTP ⇌ UMP + dCDP in the cytosol. dCTP:uridine 5'-phosphotransferase (EC 2.7.1.48), encoded by peg.123.
- dATP + Uridine ⇌ UMP + dADP in the cytosol. dATP:uridine 5'-phosphotransferase (EC 2.7.1.48), encoded by peg.123.
- ATP + UMP ⇌ ADP + UDP in the cytosol. ATP:nucleoside-phosphate phosphotransferase (EC 2.7.4.4), encoded by peg.1024.
- Undecaprenylphosphate + UDPMurAc(oyl-L-Ala-D-gamma-Glu-L-Lys-D-Ala-D-Ala) ⇌ UMP + MurAc(oyl-L-Ala-D-gamma-Glu-L-Lys-D-Ala-D-Ala)-diphospho- undecaprenol in the cytosol. UDPMurAc(oyl-L-Ala-D-gamma-Glu-L-Lys-D-Ala-D-Ala):undecaprenyl- (EC 2.7.8.13), encoded by peg.1088.
- Uridine + TTP ⇌ UMP + dTDP in the cytosol. dTTP:uridine 5'-phosphotransferase (EC 2.7.1.48), encoded by peg.123.
- ATP + Uridine ⇌ ADP + UMP in the cytosol. ATP:uridine 5'-phosphotransferase (EC 2.7.1.48), encoded by peg.123.
- ITP + Uridine ⇌ IDP + UMP in the cytosol. ITP:uridine 5'-phosphotransferase (EC 2.7.1.48), encoded by peg.123.
- ITP + Cytidine ⇌ CMP + IDP in the cytosol. ITP:cytidine 5'-phosphotransferase (EC 2.7.1.48), encoded by peg.1165.
- UDP-N-acetylglucosamine + Undecaprenylphosphate ⇌ UMP + Undecaprenyl diphospho N-acetyl-glucosamine in the cytosol. UDP-N-acetylglucosamine:undecaprenylphosphate N-acetylglucosamine -1-phosphate transferase (EC 2.7.8.33), encoded by peg.1629.
- GTP + Uridine ⇌ GDP + UMP in the cytosol. GTP:uridine 5'-phosphotransferase (EC 2.7.1.48), encoded by peg.123.
- UTP + Uridine ⇌ UDP + UMP in the cytosol. UTP:uridine 5'-phosphotransferase (EC 2.7.1.48), encoded by peg.123.
- Undecaprenylphosphate + UDP-N-acetylmuramoyl-L-alanyl-D-glutamyl-6-carboxy-L-lysyl-D-alanyl- D-alanine ⇌ UMP + Undecaprenyl-diphospho-N-acetylmuramoyl-L-alanyl-D-glutamyl-meso-2-6-diaminopimeloyl-D-alanyl-D-alanine in the cytosol. UDPMurAc(oyl-L-Ala-D-gamma-Glu-L-Lys-D-Ala-D-Ala):undecaprenyl- (EC 2.7.8.13), encoded by peg.1088.
- Uridine + dUTP ⇌ UMP + dUDP in the cytosol. dUTP:uridine 5'-phosphotransferase (EC 2.7.1.48), encoded by peg.123.
- dUTP + Cytidine ⇌ CMP + dUDP in the cytosol. dUTP:cytidine 5'-phosphotransferase (EC 2.7.1.48), encoded by peg.123.
- ATP + dUMP ⇌ ADP + dUDP in the cytosol. ATP:dTMP phosphotransferase (EC 2.7.4.4), encoded by peg.1024.
- UDP-N-acetylglucosamine + Undecaprenyl-diphospho-N-acetylmuramoyl-L-alanyl-D-glutamyl-meso-2-6-diaminopimeloyl-D-alanyl-D-alanine ⇌ UDP + Undecaprenyl-diphospho-N-acetylmuramoyl--N-acetylglucosamine-L-ala-D-glu-meso-2-6-diaminopimeloyl-D-ala-D-ala in the cytosol. UDP-N-acetylglucosamine-N-acetylmuramyl-(pentapeptide)pyrophosphoryl-undecaprenol N-acetylglucosamine transferase (EC 2.4.1.227), encoded by peg.1091.
- Undecaprenyl-diphospho-N-acetylmuramoyl--N-acetylglucosamine-L-ala-D-glu-meso-2-6-diaminopimeloyl-D-ala-D-ala + Peptidoglycan polymer (n-1 subunits) ⇌ Bactoprenyl diphosphate + Peptidoglycan polymer (n subunits) in the cytosol. Peptidoglycan subunit synthesis, encoded by peg.1637.
- 40 H2O + 40 ATP + 3.77644e-06 NAD + 3.37382e-06 NADP + 3.27225e-06 CoA + 1.42045e-05 PPi + 3.19285e-06 FAD + 1.01626e-05 Pyridoxal phosphate + 6.26566e-06 S-Adenosyl-L-methionine + 7.22543e-06 AMP + 4.54545e-05 Mn2+ + 5.66893e-06 GDP + 3.84615e-05 Zn2+ + 4.80769e-06 GTP + 8.16993e-06 GSH + 7.76398e-06 CMP + 2.60417e-05 Sulfate + 5.20833e-06 CTP + 5.91017e-06 TPP + 3.96825e-05 Cu2+ + 6.25e-05 Ca2+ + 5.64334e-06 Tetrahydrofolate + 6.23441e-06 CDP + 7.14286e-05 Cl- + 2.77778e-05 Putrescine + 6.90608e-06 GMP + 4.23729e-05 Co2+ + 5.30786e-06 10-Formyltetrahydrofolate + 6.41026e-05 K+ + 6.64894e-06 Riboflavin + 0.000104167 Mg_Mg + 1.68919e-05 Spermidine + 5.47046e-06 5-Methyltetrahydrofolate + 6.76407e-05 Bactoprenyl diphosphate + 4.46429e-05 Fe2+ + 4.46429e-05 fe3 + 0.025 DNA + 0.05 mRNA + 0.5 Protein + 7.0028e-06 ACP + 3.56125e-06 2-Demethylmenaquinone 8 + 1.49844e-05 core oligosaccharide lipid A + 3.49162e-06 Menaquinone 8 + 1.67336e-05 phosphatidylethanolamine dioctadecanoyl + 1.60875e-05 Phosphatidylglycerol dioctadecanoyl + 3.15338e-05 Peptidoglycan polymer (n subunits) + 1.73853e-05 Diisoheptadecanoylphosphatidylethanolamine + 1.73853e-05 Dianteisoheptadecanoylphosphatidylethanolamine + 1.66889e-05 Diisoheptadecanoylphosphatidylglycerol + 1.66889e-05 Dianteisoheptadecanoylphosphatidylglycerol → 40 ADP + 40 Phosphate + 40 H+ + Biomass + 7.0028e-06 apo-ACP + 3.15338e-05 Peptidoglycan polymer (n-1 subunits) in the cytosol. Biomass, encoded by BOF.
- CoA + apo-ACP ⇌ Adenosine 3-5-bisphosphate + ACP in the cytosol. CoA:apo-[acyl-carrier-protein] pantetheinephosphotransferase (EC 2.7.8.-, 2.7.8.7), encoded by GAPFILLING.
- Isobutyryl-CoA + ACP ⇌ CoA + isobutyryl-ACP in the cytosol. 2-methylpropionyl-CoA:[acyl-carrier-protein] transferase (EC 2.3.1.0), encoded by peg.147.
- H+ + Malonyl-acyl-carrierprotein- + isobutyryl-ACP → CO2 + ACP + 4-methyl-3-oxo-pentanoyl-ACP in the cytosol. 2-methylpropionyl-ACP:malonyl-[acyl-carrier-protein] C-acyltransferase (decarboxylating) (EC 2.3.1.0), encoded by peg.148.
- 2-Methylbutyryl-CoA + ACP ⇌ CoA + 2-methylbutyryl-ACP in the cytosol. 2-methylbutanoyl-CoA:[acyl-carrier-protein] transferase (EC 2.3.1.0), encoded by peg.147.
- H+ + Malonyl-acyl-carrierprotein- + 2-methylbutyryl-ACP → CO2 + ACP + 4-methyl-3-oxo-hexanoyl-ACP in the cytosol. 4-methyl-3-oxo-hexanoyl-ACP:malonyl-[acyl-carrier-protein] C-acyltransferase (decarboxylating) (EC 2.3.1.0), encoded by peg.148.
- Isovaleryl-CoA + ACP ⇌ CoA + isovaleryl-ACP in the cytosol. 3-methylbutanoyl-CoA:[acyl-carrier-protein] transferase (EC 2.3.1.0), encoded by peg.147.
- H+ + Malonyl-acyl-carrierprotein- + isovaleryl-ACP → CO2 + ACP + 5-methyl-3-oxo-hexanoyl-ACP in the cytosol. 3-methylbutanoyl-ACP:malonyl-[acyl-carrier-protein] C-acyltransferase (decarboxylating) (EC 2.3.1.0), encoded by peg.148.
- CoA + 14-methyl-pentadecanoyl-ACP ⇌ fa6coa + ACP in the cytosol. 14-methyl-pentadecanoyl-ACP:[acyl-carrier-protein] transferase (EC 2.3.1.0), encoded by peg.147.
- fa6coa + 1-isohexadecanoyl-sn-glycerol 3-phosphate → CoA + 1,2-diisohexadecanoyl-sn-glycerol 3-phosphate in the cytosol. isohexadecanoyl-1-acylglycerol-3-phosphate O-acyltransferase (EC 2.3.1.51), encoded by peg.702.
- CTP + 1,2-diisohexadecanoyl-sn-glycerol 3-phosphate ⇌ PPi + CDP-1,2-diisohexadecanoylglycerol in the cytosol. isohexadecanoyl-phosphatidate cytidylyltransferase (EC 2.7.7.41), encoded by peg.885.
- Glycerol-3-phosphate + CDP-1,2-diisohexadecanoylglycerol ⇌ CMP + Diisohexadecanoylphosphatidylglycerophosphate in the cytosol. isohexadecanoyl-CDPdiacylglycerol:sn-glycerol-3-phosphate 3-phosphatidyltransferase (EC 2.7.8.5), encoded by peg.117.
- H2O + Diisohexadecanoylphosphatidylglycerophosphate → Phosphate + H+ + Diisohexadecanoylphosphatidylglycerol in the cytosol. isohexadecanoyl-Phosphatidylglycerophosphate phosphohydrolase (EC 3.1.3.27), encoded by peg.1244.
- L-Serine + CDP-1,2-diisohexadecanoylglycerol → CMP + H+ + Diisohexadecanoylphosphatidylserine in the cytosol. isohexadecanoyl-CDPdiacylglycerol-serine O-phosphatidyltransferase (EC 2.7.8.8), encoded by peg.399.
- 2 H+ + Diisohexadecanoylphosphatidylserine ⇌ CO2 + Diisohexadecanoylphosphatidylethanolamine in the cytosol. isohexadecanoyl-phosphatidylserine decarboxylase (EC 4.1.1.65), encoded by peg.151.
- ATP + 1,2-Diisohexadecanoyl-sn-glycerol ⇌ ADP + 1,2-diisohexadecanoyl-sn-glycerol 3-phosphate in the cytosol. isohexadecanoyl-Diacylglycerol kinase (EC 2.7.1.107), encoded by peg.314.
- Glycerol-3-phosphate + fa6coa → CoA + 1-isohexadecanoyl-sn-glycerol 3-phosphate in the cytosol. isohexadecanoyl-glycerol-3-phosphate O-acyltransferase (EC 2.3.1.15), encoded by peg.251 and peg.716.
- CoA + 12-methyl-tridecanoyl-ACP ⇌ fa1coa + ACP in the cytosol. 12-methyl-tridecanoyl-ACP:[acyl-carrier-protein] transferase (EC 2.3.1.0), encoded by peg.147.
- Glycerol-3-phosphate + fa1coa → CoA + 1-isotetradecanoyl-sn-glycerol 3-phosphate in the cytosol. isotetradecanoyl-glycerol-3-phosphate O-acyltransferase (EC 2.3.1.15), encoded by peg.251 and peg.716.
- fa1coa + 1-isotetradecanoyl-sn-glycerol 3-phosphate → CoA + 1,2-diisotetradecanoyl-sn-glycerol 3-phosphate in the cytosol. isotetradecanoyl-1-acylglycerol-3-phosphate O-acyltransferase (EC 2.3.1.51), encoded by peg.702.
- ATP + 1,2-Diisotetradecanoyl-sn-glycerol ⇌ ADP + 1,2-diisotetradecanoyl-sn-glycerol 3-phosphate in the cytosol. isotetradecanoyl-Diacylglycerol kinase (EC 2.7.1.107), encoded by peg.314.
- CTP + 1,2-diisotetradecanoyl-sn-glycerol 3-phosphate ⇌ PPi + CDP-1,2-diisotetradecanoylglycerol in the cytosol. isotetradecanoyl-phosphatidate cytidylyltransferase (EC 2.7.7.41), encoded by peg.885.
- L-Serine + CDP-1,2-diisotetradecanoylglycerol → CMP + H+ + Diisotetradecanoylphosphatidylserine in the cytosol. isotetradecanoyl-CDPdiacylglycerol-serine O-phosphatidyltransferase (EC 2.7.8.8), encoded by peg.399.
- 2 H+ + Diisotetradecanoylphosphatidylserine ⇌ CO2 + Diisotetradecanoylphosphatidylethanolamine in the cytosol. isotetradecanoyl-phosphatidylserine decarboxylase (EC 4.1.1.65), encoded by peg.151.
- Glycerol-3-phosphate + CDP-1,2-diisotetradecanoylglycerol ⇌ CMP + Diisotetradecanoylphosphatidylglycerophosphate in the cytosol. isotetradecanoyl-CDPdiacylglycerol:sn-glycerol-3-phosphate 3-phosphatidyltransferase (EC 2.7.8.5), encoded by peg.117.
- H2O + Diisotetradecanoylphosphatidylglycerophosphate → Phosphate + H+ + Diisotetradecanoylphosphatidylglycerol in the cytosol. isotetradecanoyl-Phosphatidylglycerophosphate phosphohydrolase (EC 3.1.3.27), encoded by peg.1244.
- CoA + Myristoyl-ACP ⇌ Myristoyl-CoA + ACP in the cytosol. tetradecanoyl-ACP:[acyl-carrier-protein] transferase (EC 2.3.1.1), encoded by peg.147.
- Glycerol-3-phosphate + Myristoyl-CoA → CoA + 1-tetradecanoyl-sn-glycerol 3-phosphate in the cytosol. myristoyl-glycerol-3-phosphate O-acyltransferase (EC 2.3.1.15), encoded by peg.251 and peg.716.
- H2O + 1-tetradecanoyl-sn-glycerol 3-phosphate ⇌ H+ + Glycerol-3-phosphate + Myristic acid in the cytosol. Lysophospholipase L1 (2-acylglycerophosphotidate, n-C14:0) (periplasm) (EC 3.1.1.5), encoded by peg.615.
- Glycerol-3-phosphate + Tetradecenoyl-ACP → ACP + 1-tetradec-7-enoyl-sn-glycerol 3-phosphate in the cytosol. glycerol-3-phosphate acyltransferase (C14:1) (EC 2.3.1.15), encoded by peg.251 and peg.716.
- CoA + hexadecanoyl-acp ⇌ Palmitoyl-CoA + ACP in the cytosol. hexadecanoyl-ACP:[acyl-carrier-protein] transferase (EC 2.3.1.2), encoded by peg.147.
- Glycerol-3-phosphate + Palmitoyl-CoA → CoA + 1-hexadecanoyl-sn-glycerol 3-phosphate in the cytosol. palmitoyl-glycerol-3-phosphate O-acyltransferase (EC 2.3.1.15), encoded by peg.251 and peg.716.
- H2O + 1-hexadecanoyl-sn-glycerol 3-phosphate ⇌ H+ + Glycerol-3-phosphate + Palmitate in the cytosol. Lysophospholipase L1 (2-acylglycerophosphotidate, n-C16:0) (periplasm) (EC 3.1.1.5), encoded by peg.615.
- Glycerol-3-phosphate + Dodecanoyl-ACP → ACP + 1-dodecanoyl-sn-glycerol 3-phosphate in the cytosol. glycerol-3-phosphate acyltransferase (C12:0) (EC 2.3.1.15), encoded by peg.251 and peg.716.
- CoA + 13-methyl-tetra-decanoyl-ACP ⇌ fa3coa + ACP in the cytosol. 13-methyl-tetra-decanoyl-ACP:[acyl-carrier-protein] transferase (EC 2.3.1.0), encoded by peg.147.
- fa3coa + 1-isopentadecanoyl-sn-glycerol 3-phosphate → CoA + 1,2-diisopentadecanoyl-sn-glycerol 3-phosphate in the cytosol. isopentadecanoyl-1-acylglycerol-3-phosphate O-acyltransferase (EC 2.3.1.51), encoded by peg.702.
- ATP + 1,2-Diisopentadecanoyl-sn-glycerol ⇌ ADP + 1,2-diisopentadecanoyl-sn-glycerol 3-phosphate in the cytosol. isopentadecanoyl-Diacylglycerol kinase (EC 2.7.1.107), encoded by peg.314.
- CTP + 1,2-diisopentadecanoyl-sn-glycerol 3-phosphate ⇌ PPi + CDP-1,2-diisopentadecanoylglycerol in the cytosol. isopentadecanoyl-phosphatidate cytidylyltransferase (EC 2.7.7.41), encoded by peg.885.
- Glycerol-3-phosphate + CDP-1,2-diisopentadecanoylglycerol ⇌ CMP + Diisopentadecanoylphosphatidylglycerophosphate in the cytosol. isopentadecanoyl-CDPdiacylglycerol:sn-glycerol-3-phosphate 3-phosphatidyltransferase (EC 2.7.8.5), encoded by peg.117.
- H2O + Diisopentadecanoylphosphatidylglycerophosphate → Phosphate + H+ + Diisopentadecanoylphosphatidylglycerol in the cytosol. isopentadecanoyl-Phosphatidylglycerophosphate phosphohydrolase (EC 3.1.3.27), encoded by peg.1244.
- L-Serine + CDP-1,2-diisopentadecanoylglycerol → CMP + H+ + Diisopentadecanoylphosphatidylserine in the cytosol. isopentadecanoyl-CDPdiacylglycerol-serine O-phosphatidyltransferase (EC 2.7.8.8), encoded by peg.399.
- 2 H+ + Diisopentadecanoylphosphatidylserine ⇌ CO2 + Diisopentadecanoylphosphatidylethanolamine in the cytosol. isopentadecanoyl-phosphatidylserine decarboxylase (EC 4.1.1.65), encoded by peg.151.
- Glycerol-3-phosphate + fa3coa → CoA + 1-isopentadecanoyl-sn-glycerol 3-phosphate in the cytosol. isopentadecanoyl-glycerol-3-phosphate O-acyltransferase (EC 2.3.1.15), encoded by peg.251 and peg.716.
- CoA + 14-methyl-hexa-decanoyl-ACP ⇌ fa12coa + ACP in the cytosol. 14-methyl-hexa-decanoyl-ACP:[acyl-carrier-protein] transferase (EC 2.3.1.0), encoded by peg.147.
- fa12coa + 1-anteisoheptadecanoyl-sn-glycerol 3-phosphate → CoA + 1,2-dianteisoheptadecanoyl-sn-glycerol 3-phosphate in the cytosol. anteisoheptadecanoyl-1-acylglycerol-3-phosphate O-acyltransferase (EC 2.3.1.51), encoded by peg.702.
- ATP + 1,2-Dianteisoheptadecanoyl-sn-glycerol ⇌ ADP + 1,2-dianteisoheptadecanoyl-sn-glycerol 3-phosphate in the cytosol. anteisoheptadecanoyl-Diacylglycerol kinase (EC 2.7.1.107), encoded by peg.314.
- CTP + 1,2-dianteisoheptadecanoyl-sn-glycerol 3-phosphate ⇌ PPi + CDP-1,2-dianteisoheptadecanoylglycerol in the cytosol. anteisoheptadecanoyl-phosphatidate cytidylyltransferase (EC 2.7.7.41), encoded by peg.885.
- L-Serine + CDP-1,2-dianteisoheptadecanoylglycerol → CMP + H+ + Dianteisoheptadecanoylphosphatidylserine in the cytosol. anteisoheptadecanoyl-CDPdiacylglycerol-serine O-phosphatidyltransferase (EC 2.7.8.8), encoded by peg.399.
- 2 H+ + Dianteisoheptadecanoylphosphatidylserine ⇌ CO2 + Dianteisoheptadecanoylphosphatidylethanolamine in the cytosol. anteisoheptadecanoyl-phosphatidylserine decarboxylase (EC 4.1.1.65), encoded by peg.151.
- Glycerol-3-phosphate + CDP-1,2-dianteisoheptadecanoylglycerol ⇌ CMP + Dianteisoheptadecanoylphosphatidylglycerophosphate in the cytosol. anteisoheptadecanoyl-CDPdiacylglycerol:sn-glycerol-3-phosphate 3-phosphatidyltransferase (EC 2.7.8.5), encoded by peg.117.
- H2O + Dianteisoheptadecanoylphosphatidylglycerophosphate → Phosphate + H+ + Dianteisoheptadecanoylphosphatidylglycerol in the cytosol. anteisoheptadecanoyl-Phosphatidylglycerophosphate phosphohydrolase (EC 3.1.3.27), encoded by peg.1244.
- Glycerol-3-phosphate + fa12coa → CoA + 1-anteisoheptadecanoyl-sn-glycerol 3-phosphate in the cytosol. anteisoheptadecanoyl-glycerol-3-phosphate O-acyltransferase (EC 2.3.1.15), encoded by peg.251 and peg.716.
- CoA + 12-methyl-tetra-decanoyl-ACP ⇌ fa4coa + ACP in the cytosol. 12-methyl-tetra-decanoyl-ACP:[acyl-carrier-protein] transferase (EC 2.3.1.0), encoded by peg.147.
- Glycerol-3-phosphate + fa4coa → CoA + 1-anteisopentadecanoyl-sn-glycerol 3-phosphate in the cytosol. anteisopentadecanoyl-glycerol-3-phosphate O-acyltransferase (EC 2.3.1.15), encoded by peg.251 and peg.716.
- fa4coa + 1-anteisopentadecanoyl-sn-glycerol 3-phosphate → CoA + 1,2-dianteisopentadecanoyl-sn-glycerol 3-phosphate in the cytosol. anteisopentadecanoyl-1-acylglycerol-3-phosphate O-acyltransferase (EC 2.3.1.51), encoded by peg.702.
- ATP + 1,2-Dianteisopentadecanoyl-sn-glycerol ⇌ ADP + 1,2-dianteisopentadecanoyl-sn-glycerol 3-phosphate in the cytosol. anteisopentadecanoyl-Diacylglycerol kinase (EC 2.7.1.107), encoded by peg.314.
- CTP + 1,2-dianteisopentadecanoyl-sn-glycerol 3-phosphate ⇌ PPi + CDP-1,2-dianteisopentadecanoylglycerol in the cytosol. anteisopentadecanoyl-phosphatidate cytidylyltransferase (EC 2.7.7.41), encoded by peg.885.
- L-Serine + CDP-1,2-dianteisopentadecanoylglycerol → CMP + H+ + Dianteisopentadecanoylphosphatidylserine in the cytosol. anteisopentadecanoyl-CDPdiacylglycerol-serine O-phosphatidyltransferase (EC 2.7.8.8), encoded by peg.399.
- 2 H+ + Dianteisopentadecanoylphosphatidylserine ⇌ CO2 + Dianteisopentadecanoylphosphatidylethanolamine in the cytosol. anteisopentadecanoyl-phosphatidylserine decarboxylase (EC 4.1.1.65), encoded by peg.151.
- Glycerol-3-phosphate + CDP-1,2-dianteisopentadecanoylglycerol ⇌ CMP + Dianteisopentadecanoylphosphatidylglycerophosphate in the cytosol. anteisopentadecanoyl-CDPdiacylglycerol:sn-glycerol-3-phosphate 3-phosphatidyltransferase (EC 2.7.8.5), encoded by peg.117.
- H2O + Dianteisopentadecanoylphosphatidylglycerophosphate → Phosphate + H+ + Dianteisopentadecanoylphosphatidylglycerol in the cytosol. anteisopentadecanoyl-Phosphatidylglycerophosphate phosphohydrolase (EC 3.1.3.27), encoded by peg.1244.
- CoA + 15-methyl-hexa-decanoyl-ACP ⇌ fa11coa + ACP in the cytosol. 15-methyl-hexa-decanoyl-ACP:[acyl-carrier-protein] transferase (EC 2.3.1.0), encoded by peg.147.
- fa11coa + 1-isoheptadecanoyl-sn-glycerol 3-phosphate → CoA + 1,2-diisoheptadecanoyl-sn-glycerol 3-phosphate in the cytosol. isoheptadecanoyl-1-acylglycerol-3-phosphate O-acyltransferase (EC 2.3.1.51), encoded by peg.702.
- CTP + 1,2-diisoheptadecanoyl-sn-glycerol 3-phosphate ⇌ PPi + CDP-1,2-diisoheptadecanoylglycerol in the cytosol. isoheptadecanoyl-phosphatidate cytidylyltransferase (EC 2.7.7.41), encoded by peg.885.
- Glycerol-3-phosphate + CDP-1,2-diisoheptadecanoylglycerol ⇌ CMP + Diisoheptadecanoylphosphatidylglycerophosphate in the cytosol. isoheptadecanoyl-CDPdiacylglycerol:sn-glycerol-3-phosphate 3-phosphatidyltransferase (EC 2.7.8.5), encoded by peg.117.
- H2O + Diisoheptadecanoylphosphatidylglycerophosphate → Phosphate + H+ + Diisoheptadecanoylphosphatidylglycerol in the cytosol. isoheptadecanoyl-Phosphatidylglycerophosphate phosphohydrolase (EC 3.1.3.27), encoded by peg.1244.
- L-Serine + CDP-1,2-diisoheptadecanoylglycerol → CMP + H+ + Diisoheptadecanoylphosphatidylserine in the cytosol. isoheptadecanoyl-CDPdiacylglycerol-serine O-phosphatidyltransferase (EC 2.7.8.8), encoded by peg.399.
- 2 H+ + Diisoheptadecanoylphosphatidylserine ⇌ CO2 + Diisoheptadecanoylphosphatidylethanolamine in the cytosol. isoheptadecanoyl-phosphatidylserine decarboxylase (EC 4.1.1.65), encoded by peg.151.
- ATP + 1,2-Diisoheptadecanoyl-sn-glycerol ⇌ ADP + 1,2-diisoheptadecanoyl-sn-glycerol 3-phosphate in the cytosol. isoheptadecanoyl-Diacylglycerol kinase (EC 2.7.1.107), encoded by peg.314.
- Glycerol-3-phosphate + fa11coa → CoA + 1-isoheptadecanoyl-sn-glycerol 3-phosphate in the cytosol. isoheptadecanoyl-glycerol-3-phosphate O-acyltransferase (EC 2.3.1.15), encoded by peg.251 and peg.716.
- CoA + Octodecanoyl-ACP ⇌ strcoa + ACP in the cytosol. stearyl-ACP:[acyl-carrier-protein] transferase (EC 2.3.1.3), encoded by peg.147.
- strcoa + 1-octadecanoyl-sn-glycerol 3-phosphate → CoA + 1,2-dioctadecanoyl-sn-glycerol 3-phosphate in the cytosol. stearoyl-1-acylglycerol-3-phosphate O-acyltransferase (EC 2.3.1.51), encoded by peg.702.
- CTP + 1,2-dioctadecanoyl-sn-glycerol 3-phosphate ⇌ PPi + CDP-1,2-dioctadecanoylglycerol in the cytosol. CDP-diacylglycerol synthetase (n-C18:0) (EC 2.7.7.41), encoded by peg.885.
- Glycerol-3-phosphate + CDP-1,2-dioctadecanoylglycerol ⇌ CMP + Phosphatidylglycerophosphate dioctadecanoyl in the cytosol. Phosphatidylglycerol synthase (n-C18:0) (EC 2.7.8.5), encoded by peg.117.
- H2O + Phosphatidylglycerophosphate dioctadecanoyl → Phosphate + H+ + Phosphatidylglycerol dioctadecanoyl in the cytosol. phosphatidylglycerol phosphate phosphatase (n-C18:0) (EC 3.1.3.27), encoded by peg.1244.
- L-Serine + CDP-1,2-dioctadecanoylglycerol → CMP + H+ + phosphatidylserine dioctadecanoyl in the cytosol. Phosphatidylserine syntase (n-C18:0) (EC 2.7.8.8), encoded by peg.399.
- 2 H+ + phosphatidylserine dioctadecanoyl ⇌ CO2 + phosphatidylethanolamine dioctadecanoyl in the cytosol. Phosphatidylserine decarboxylase (n-C18:0) (EC 4.1.1.65), encoded by peg.151.
- ATP + 1,2-Diacyl-sn-glycerol dioctadecanoyl ⇌ ADP + 1,2-dioctadecanoyl-sn-glycerol 3-phosphate in the cytosol. diacylglycerol kinase (n-C18:0) (EC 2.7.1.107), encoded by peg.314.
- Glycerol-3-phosphate + strcoa → CoA + 1-octadecanoyl-sn-glycerol 3-phosphate in the cytosol. stearoyl-glycerol-3-phosphate O-acyltransferase (EC 2.3.1.15), encoded by peg.251 and peg.716.
- Octadecanoyl-ACP + 1-octadecanoyl-sn-glycerol 3-phosphate → ACP + 1,2-dioctadecanoyl-sn-glycerol 3-phosphate in the cytosol. 1-octadecanoyl-sn-glycerol 3-phosphate O-acyltransferase (n-C18:0) (EC 2.3.1.51), encoded by peg.702.
- H2O + 1-octadecanoyl-sn-glycerol 3-phosphate ⇌ H+ + Glycerol-3-phosphate + ocdca in the cytosol. Lysophospholipase L1 (2-acylglycerophosphotidate, n-C18:0) (periplasm) (EC 3.1.1.5), encoded by peg.615.
- Glycerol-3-phosphate + CDP-1,2-dihexadec-9-enoylglycerol ⇌ CMP + Phosphatidylglycerophosphate dihexadec-9-enoyl in the cytosol. Phosphatidylglycerol synthase (n-C16:1) (EC 2.7.8.5), encoded by peg.117.
- H2O + Phosphatidylglycerophosphate dihexadec-9-enoyl → Phosphate + H+ + Phosphatidylglycerol dihexadec-9-enoyl in the cytosol. phosphatidylglycerol phosphate phosphatase (n-C16:1) (EC 3.1.3.27), encoded by peg.1244.
- H2O + 1-hexadec-9-enoyl-sn-glycerol 3-phosphate ⇌ H+ + Glycerol-3-phosphate + hexadecenoate in the cytosol. Lysophospholipase L1 (2-acylglycerophosphotidate, n-C16:1) (periplasm) (EC 3.1.1.5), encoded by peg.615.
- H2O + 2-octadec-11-enoyl-sn-glycerol 3-phosphate ⇌ H+ + Glycerol-3-phosphate + octadecenoate in the cytosol. Lysophospholipase L2 (2-acylglycerophosphotidate, n-C18:1) (EC 3.1.1.5), encoded by peg.615.
- H2O + 2-tetradec-7-enoyl-sn-glycerol 3-phosphate ⇌ H+ + Glycerol-3-phosphate + tetradecenoate in the cytosol. Lysophospholipase L2 (2-acylglycerophosphotidate, n-C14:1) (EC 3.1.1.5), encoded by peg.615.
- Glycerol-3-phosphate + Octadecanoyl-ACP → ACP + 1-octadecanoyl-sn-glycerol 3-phosphate in the cytosol. glycerol-3-phosphate acyltransferase (C18:0) (EC 2.3.1.15), encoded by peg.251 and peg.716.
- Glycerol-3-phosphate + Myristoyl-ACP → ACP + 1-tetradecanoyl-sn-glycerol 3-phosphate in the cytosol. glycerol-3-phosphate acyltransferase (C14:0) (EC 2.3.1.15), encoded by peg.251 and peg.716.
- Myristoyl-ACP + 1-tetradecanoyl-sn-glycerol 3-phosphate → ACP + 1,2-ditetradecanoyl-sn-glycerol 3-phosphate in the cytosol. 1-tetradecanoyl-sn-glycerol 3-phosphate O-acyltransferase (n-C14:0) (EC 2.3.1.51), encoded by peg.702.
- CTP + 1,2-ditetradecanoyl-sn-glycerol 3-phosphate ⇌ PPi + CDP-1,2-ditetradecanoylglycerol in the cytosol. CDP-diacylglycerol synthetase (n-C14:0) (EC 2.7.7.41), encoded by peg.885.
- L-Serine + CDP-1,2-ditetradecanoylglycerol → CMP + H+ + phosphatidylserine ditetradecanoyl in the cytosol. Phosphatidylserine syntase (n-C14:0) (EC 2.7.8.8), encoded by peg.399.
- 2 H+ + phosphatidylserine ditetradecanoyl ⇌ CO2 + phosphatidylethanolamine ditetradecanoyl in the cytosol. Phosphatidylserine decarboxylase (n-C14:0) (EC 4.1.1.65), encoded by peg.151.
- Glycerol-3-phosphate + CDP-1,2-ditetradecanoylglycerol ⇌ CMP + Phosphatidylglycerophosphate ditetradecanoyl in the cytosol. Phosphatidylglycerol synthase (n-C14:0) (EC 2.7.8.5), encoded by peg.117.
- H2O + Phosphatidylglycerophosphate ditetradecanoyl → Phosphate + H+ + Phosphatidylglycerol ditetradecanoyl in the cytosol. phosphatidylglycerol phosphate phosphatase (n-C14:0) (EC 3.1.3.27), encoded by peg.1244.
- ATP + 1,2-Diacyl-sn-glycerol ditetradecanoyl ⇌ ADP + 1,2-ditetradecanoyl-sn-glycerol 3-phosphate in the cytosol. diacylglycerol kinase (n-C14:0) (EC 2.7.1.107), encoded by peg.314.
- Myristoyl-CoA + 1-tetradecanoyl-sn-glycerol 3-phosphate → CoA + 1,2-ditetradecanoyl-sn-glycerol 3-phosphate in the cytosol. myristoyl-1-acylglycerol-3-phosphate O-acyltransferase (EC 2.3.1.51), encoded by peg.702.
- H2O + Glycerophosphoglycerol ⇌ Glycerol-3-phosphate + Glycerol in the cytosol. Glycerophosphodiester phosphodiesterase (Glycerophosphoglycerol) (EC 3.1.4.46), encoded by peg.659.
- H2O + 2-tetradecanoyl-sn-glycerol 3-phosphate ⇌ H+ + Glycerol-3-phosphate + Myristic acid in the cytosol. Lysophospholipase L2 (2-acylglycerophosphotidate, n-C14:0) (EC 3.1.1.5), encoded by peg.615.
- H+ [extracellular] + Glycerol-3-phosphate [extracellular] ⇌ H+ [cytosol] + Glycerol-3-phosphate [cytosol]. glycerol-3-phosphate transport in via proton symport, encoded by peg.656.
- Glycerol-3-phosphate + 2-Demethylmenaquinone 8 → Glycerone-phosphate + 2-Demethylmenaquinol 8 in the cytosol. glycerol-3-phosphate dehydrogenase (demethylmenaquinone-8) (EC 1.1.5.3, 1.1.99.5), encoded by peg.653 and peg.654 and peg.655.
- D-fructose-1-phosphate ⇌ Glycerone-phosphate + D-Glyceraldehyde in the cytosol. D-Fructose 1-phosphate D-glyceraldehyde-3-phosphate-lyase (EC 4.1.2.13), encoded by peg.495.
- Fumarate + 2-Demethylmenaquinol 8 ⇌ Succinate + 2-Demethylmenaquinone 8 in the cytosol. fumarate reductase (EC 1.3.99.1), encoded by peg.800 and peg.801 and peg.802 and peg.803.
- Succinyl-CoA + Naphthyl-2-methyl-succinic acid ⇌ Succinate + Naphthyl-2-methyl-succinyl-CoA in the cytosol. rxn04713 (EC 2.8.3.-), encoded by peg.741 and peg.742.
- Fumarate + Menaquinol 8 ⇌ Succinate + Menaquinone 8 in the cytosol. fumarate reductase (EC 1.3.99.1), encoded by peg.800 and peg.801 and peg.802 and peg.803.
- Succinate [extracellular] + H+ [extracellular] ⇌ Succinate [cytosol] + H+ [cytosol]. succinate transporter in/out via proton symport (EC 2.A.56.-.-), encoded by peg.51.
- Succinate + Ubiquinone-8 ⇌ Fumarate + Ubiquinol-8 in the cytosol. succinate dehydrogenase (irreversible) (EC 1.3.99.1), encoded by peg.800 and peg.801 and peg.802 and peg.803.
- H+ [extracellular] + Fumarate [extracellular] ⇌ H+ [cytosol] + Fumarate [cytosol]. fumarate transport in/out via proton symport (EC 2.A.56.-.-), encoded by peg.51.
- L-Lactate + Menaquinone 8 → Pyruvate + Menaquinol 8 in the cytosol. L-Lactate dehydrogenase (menaquinone) (EC 1.1.2.3), encoded by peg.1652.
- D-Glucose [extracellular] + Phosphoenolpyruvate [cytosol] ⇌ Pyruvate [cytosol] + D-glucose-6-phosphate [cytosol]. Glucose-phosphotransferase (PTS) system, encoded by peg.1624.
- Phosphoenolpyruvate [cytosol] + D-Fructose [extracellular] ⇌ Pyruvate [cytosol] + D-fructose-1-phosphate [cytosol]. D-fructose transport via PEP:Pyr PTS, encoded by peg.420 and peg.422.
- D-Lactate + Ubiquinone-8 ⇌ Pyruvate + Ubiquinol-8 in the cytosol. D-lactate dehydrogenase (EC 1.1.-.-, 1.1.2.4, 1.1.5.-), encoded by peg.1563.
- L-Lactate + Ubiquinone-8 ⇌ Pyruvate + Ubiquinol-8 in the cytosol. L-Lactate dehydrogenase (ubiquinone) (EC 1.1.2.3), encoded by peg.1652.
- L-Alanine + Glyoxalate ⇌ Pyruvate + Glycine in the cytosol. L-Alanine:glyoxylate aminotransferase (EC 2.6.1.44), encoded by GAPFILLING.
- H2O + Gly-Tyr ⇌ Glycine + L-Tyrosine in the cytosol. Gly-Try aminopeptidase (EC 3.4.11.2), encoded by (peg.1530) or (peg.1618) or (peg.1634) or (peg.645).
- H2O + Gly-Phe ⇌ Glycine + L-Phenylalanine in the cytosol. Gly-Phe aminopeptidase (EC 3.4.11.2), encoded by (peg.1530) or (peg.1618) or (peg.1634) or (peg.645).
- H2O + gly-asp-L ⇌ Glycine + L-Aspartate in the cytosol. aminopeptidase (EC 3.4.13.18), encoded by (peg.1530) or (peg.1618) or (peg.1634) or (peg.645).
- H2O + Gly-Leu ⇌ Glycine + L-Leucine in the cytosol. Gly-Leu aminopeptidase (EC 3.4.11.2), encoded by (peg.1530) or (peg.1618) or (peg.1634) or (peg.645).
- 0.4928 L-Glutamate + 0.7723 Glycine + 0.5051 L-Alanine + 0.6114 L-Lysine + 0.2801 L-Aspartate + 0.3653 L-Arginine + 0.4928 L-Glutamine + 0.4091 L-Serine + 0.2145 L-Methionine + 0.1028 L-Tryptophan + 0.3329 L-Phenylalanine + 0.2097 L-Tyrosine + 0.1073 L-Cysteine + 0.6555 L-Leucine + 0.1546 L-Histidine + 0.3041 L-Proline + 0.2801 L-Asparagine + 0.5807 L-Valine + 0.3526 L-Threonine + 0.5107 L-Isoleucine ⇌ Protein in the cytosol. Protein synthesis (B. subtilis), encoded by (peg.107 and peg.1158 and peg.1218 and peg.1249 and peg.1250 and peg.1257 and peg.1258 and peg.1266 and peg.1303 and peg.1328 and peg.1376 and peg.1377 and peg.1399 and peg.149 and peg.1503 and peg.1526 and peg.1661 and peg.191 and peg.194 and peg.259 and peg.343 and peg.379 and peg.487 and peg.502 and peg.516 and peg.518 and peg.551 and peg.552 and peg.607 and peg.610 and peg.698 and peg.726 and peg.744 and peg.745 and peg.746 and peg.747 and peg.748 and peg.749 and peg.750 and peg.751 and peg.752 and peg.753 and peg.754 and peg.756 and peg.757 and peg.758 and peg.759 and peg.760 and peg.761 and peg.762 and peg.763 and peg.764 and peg.765 and peg.767 and peg.768 and peg.769 and peg.77 and peg.770 and peg.772 and peg.782 and peg.846 and peg.847 and peg.879 and peg.887 and peg.890 and peg.893 and peg.917 and peg.918 and peg.931 and peg.963) or (peg.107 and peg.1158 and peg.1218 and peg.1249 and peg.1250 and peg.1257 and peg.1258 and peg.1303 and peg.1328 and peg.1376 and peg.1377 and peg.1399 and peg.149 and peg.1503 and peg.1526 and peg.1661 and peg.191 and peg.194 and peg.259 and peg.343 and peg.379 and peg.487 and peg.502 and peg.516 and peg.518 and peg.551 and peg.552 and peg.607 and peg.610 and peg.698 and peg.726 and peg.744 and peg.745 and peg.746 and peg.747 and peg.748 and peg.749 and peg.750 and peg.751 and peg.752 and peg.753 and peg.754 and peg.756 and peg.757 and peg.758 and peg.759 and peg.760 and peg.761 and peg.762 and peg.763 and peg.764 and peg.765 and peg.767 and peg.768 and peg.769 and peg.77 and peg.770 and peg.772 and peg.782 and peg.846 and peg.847 and peg.879 and peg.887 and peg.890 and peg.893 and peg.917 and peg.918 and peg.931 and peg.963).
- H2O + Gly-Met ⇌ Glycine + L-Methionine in the cytosol. aminopeptidase (EC 3.4.13.18), encoded by (peg.1530) or (peg.1618) or (peg.1634) or (peg.645).
- H2O + Gly-Cys ⇌ Glycine + L-Cysteine in the cytosol. Gly-Cys aminopeptidase (EC 3.4.11.2), encoded by (peg.1530) or (peg.1618) or (peg.1634) or (peg.645).
- H2O + gly-glu-L ⇌ L-Glutamate + Glycine in the cytosol. aminopeptidase, encoded by (peg.1530) or (peg.1618) or (peg.1634) or (peg.645).
- L-Glutamate [extracellular] + H+ [extracellular] ⇌ L-Glutamate [cytosol] + H+ [cytosol]. GLUt2, encoded by peg.1107.
- L-Glutamate [extracellular] + Na+_Na [extracellular] ⇌ L-Glutamate [cytosol] + Na+_Na [cytosol]. GLUt4i, encoded by (peg.1107) or (peg.1457).
- H2O + ala-L-glu-L ⇌ L-Glutamate + L-Alanine in the cytosol. aminopeptidase, encoded by (peg.1530) or (peg.1618) or (peg.1634) or (peg.645).
- 2-Oxoglutarate + 4-Hydroxy-L-glutamate ⇌ L-Glutamate + 4-Hydroxy-2-oxoglutarate in the cytosol. 4-Hydroxy-L-glutamate:2-oxoglutarate aminotransferase (EC 2.6.1.23), encoded by peg.1533.
- ATP + L-Glutamate + 10-Formyltetrahydrofolate → ADP + Phosphate + H+ + 10-Formyl-THF-L-glutamate in the cytosol. 10-Formyltetrahydrofolate:L-glutamate ligase (ADP-forming) (EC 6.3.2.12), encoded by peg.1206.
- H2O + GSH ⇌ L-Glutamate + Cys-Gly in the cytosol. glutathione hydralase (periplasmic) (EC 2.3.2.2), encoded by GAPFILLING.
- 2-Oxoglutarate + N-Succinyl-L-2,6-diaminopimelate ⇌ L-Glutamate + N-Succinyl-L-2-amino-6-oxopimelate in the cytosol. N-Succinyl-L-2,6-diaminoheptanedioate:2-ocoglytarate (EC 2.6.1.17), encoded by GAPFILLING.
- H2O + Cys-Gly ⇌ Glycine + L-Cysteine in the cytosol. membrane alanyl aminopeptidase (EC 3.4.11.2), encoded by (peg.1530) or (peg.1618) or (peg.1634) or (peg.645).
- H2O + L-alanylglycine ⇌ Glycine + L-Alanine in the cytosol. aminopeptidase (EC 3.4.13.18), encoded by (peg.1530) or (peg.1618) or (peg.1634) or (peg.645).
- H2O + Gly-Gln ⇌ Glycine + L-Glutamine in the cytosol. aminopeptidase (EC 3.4.13.18), encoded by (peg.1530) or (peg.1618) or (peg.1634) or (peg.645).
- H2O + gly-asn-L ⇌ Glycine + L-Asparagine in the cytosol. aminopeptidase, encoded by (peg.1530) or (peg.1618) or (peg.1634) or (peg.645).
- H2O + Ala-Gln ⇌ L-Alanine + L-Glutamine in the cytosol. aminopeptidase (EC 3.4.13.18), encoded by (peg.1530) or (peg.1618) or (peg.1634) or (peg.645).
- H2O + H+ + met-L-ala-L ⇌ L-Alanine + L-Methionine in the cytosol. aminopeptidase, encoded by (peg.1530) or (peg.1618) or (peg.1634) or (peg.645).
- H2O + ala-L-Thr-L ⇌ L-Alanine + L-Threonine in the cytosol. aminopeptidase, encoded by (peg.1530) or (peg.1618) or (peg.1634) or (peg.645).
- H2O + Ala-Leu ⇌ L-Alanine + L-Leucine in the cytosol. aminopeptidase (EC 3.4.13.18), encoded by (peg.1530) or (peg.1618) or (peg.1634) or (peg.645).
- H2O + Ala-His ⇌ L-Alanine + L-Histidine in the cytosol. aminopeptidase (EC 3.4.13.18), encoded by (peg.1530) or (peg.1618) or (peg.1634) or (peg.645).
- H2O + N-Acetylmuramoyl-Ala ⇌ L-Alanine + N-Acetyl-D-muramoate in the cytosol. N-Acetylmuramoyl-Ala amidohydrolase (EC 3.5.1.28), encoded by peg.1422.
- H2O + ala-L-asp-L ⇌ L-Alanine + L-Aspartate in the cytosol. aminopeptidase (EC 3.4.13.18), encoded by (peg.1530) or (peg.1618) or (peg.1634) or (peg.645).
- ATP + L-Alanine + UDP-MurNAc → ADP + Phosphate + H+ + UDP-N-acetylmuramoyl-L-alanine in the cytosol. UDP-N-acetylmuramate:L-alanine ligase (ADP-forming) (EC 6.3.2.8), encoded by peg.1092.
- ATP + D-Glutamate + UDP-N-acetylmuramoyl-L-alanine → ADP + Phosphate + H+ + UDP-N-acetylmuramoyl-L-alanyl-D-glutamate in the cytosol. UDP-N-acetylmuramoyl-L-alanine:D-glutamate ligase(ADP-forming) (EC 6.3.2.9), encoded by peg.1089.
- H+ [extracellular] + L-Leucine [extracellular] ⇌ H+ [cytosol] + L-Leucine [cytosol]. Branched chain amino acid:H+ symporter (Leucine), encoded by peg.216.
- Homocysteine + 5-Methyltetrahydrofolate ⇌ L-Methionine + Tetrahydrofolate in the cytosol. 5-Methyltetrahydrofolate:L-homocysteine S-methyltransferase (EC 2.1.1.14), encoded by GAPFILLING.
- H2O + L-Cysteine → NH3 + Pyruvate + H2S in the cytosol. L-Cysteine L-homocysteine-lyase (deaminating) (EC 4.4.1.1), encoded by peg.116.
- ATP + L-Tyrosine + L-Cysteine + 1-deoxy-D-xylulose5-phosphate → H2O + CO2 + PPi + AMP + L-Alanine + 4-Methyl-5--2-phosphoethyl-thiazole + 4-Hydroxy-benzylalcohol in the cytosol. thiazole phosphate synthesis, encoded by peg.1234.
- PAN [extracellular] + Na+_Na [extracellular] ⇌ PAN [cytosol] + Na+_Na [cytosol]. Pantothenate sodium symporter, encoded by peg.941.
- H+ [cytosol] + Na+_Na [extracellular] ⇌ H+ [extracellular] + Na+_Na [cytosol]. Proton sodium antiport, encoded by (peg.1064 and peg.1506) or (peg.1064 and peg.401).
- L-Proline [extracellular] + Na+_Na [extracellular] ⇌ L-Proline [cytosol] + Na+_Na [cytosol]. Na+:proline symport, encoded by peg.1288.
- H+ [extracellular] + L-Tyrosine [extracellular] ⇌ H+ [cytosol] + L-Tyrosine [cytosol]. TYRt6 (EC 2.A.3.1.-), encoded by peg.450.
- D-glucose-6-phosphate ⇌ beta-D-Glucose 6-phosphate in the cytosol. alpha-D-Glucose 6-phosphate ketol-isomerase (EC 5.1.3.15), encoded by peg.1498.
- Glucose-1-phosphate ⇌ D-glucose-6-phosphate in the cytosol. alpha-D-Glucose 1-phosphate 1,6-phosphomutase (EC 5.4.2.5), encoded by GAPFILLING.
- H+ [extracellular] + (CH3)3NO [extracellular] + Menaquinol 8 [cytosol] ⇌ H2O [extracellular] + (CH3)3N [extracellular] + Menaquinone 8 [cytosol]. Trimethylamine N-oxide reductase (menaquinol 8), encoded by peg.613 and peg.614.
- H+ [extracellular] + (CH3)3NO [extracellular] + 2-Demethylmenaquinol 8 [cytosol] ⇌ H2O [extracellular] + (CH3)3N [extracellular] + 2-Demethylmenaquinone 8 [cytosol]. Trimethylamine N-oxide reductase (demethylmenaquinol 8), encoded by peg.613 and peg.614.